Cardiolipin Biosynthesis CL(20:1(11Z)/18:2(9Z,12Z)/18:2(9Z,12Z)/18:1(11Z)) (SMP0029565, PW030442)

Organism: Homo sapiens
Category: Metabolic

Description:
Cardiolipin (CL) is an important component of the inner mitochondrial membrane where it constitutes about 20% of the total lipid composition. It is essential for the optimal function of numerous enzymes that are involved in mitochondrial energy metabolism. (Wikipedia) Cardiolipin biosynthesis occurs mainly in the mitochondria, but there also exists an alternative synthesis route for CDP-diacylglycerol that takes place in the endoplasmic reticulum. This second route may supplement this pathway. All membrane-localized enzymes are coloured dark green in the image. First, dihydroxyacetone phosphate (or glycerone phosphate) from glycolysis is used by the cytosolic enzyme glycerol-3-phosphate dehydrogenase [NAD(+)] to synthesize sn-glycerol 3-phosphate. Second, the mitochondrial outer membrane enzyme glycerol-3-phosphate acyltransferase esterifies an acyl-group to the sn-1 position of sn-glycerol 3-phosphate to form 1-acyl-sn-glycerol 3-phosphate (lysophosphatidic acid or LPA). Third, the enzyme 1-acyl-sn-glycerol-3-phosphate acyltransferase converts LPA into phosphatidic acid (PA or 1,2-diacyl-sn-glycerol 3-phosphate) by esterifying an acyl-group to the sn-2 position of the glycerol backbone. PA is then transferred to the inner mitochondrial membrane to continue cardiolipin synthesis. Fourth, magnesium-dependent phosphatidate cytidylyltransferase catalyzes the conversion of PA into CDP-diacylglycerol. Fifth, CDP-diacylglycerol--glycerol-3-phosphate 3-phosphatidyltransferase synthesizes phosphatidylglycerophosphate (PGP). Sixth, phosphatidylglycerophosphatase and protein-tyrosine phosphatase dephosphorylates PGP to form phosphatidylglycerol (PG). Last, cardiolipin synthase catalyzes the synthesis of cardiolipin by transferring a phosphatidyl group from a second CDP-diacylglycerol to PG. It requires a divalent metal cation cofactor.

Reactions:
1. NADH + Dihydroxyacetone phosphate + Hydrogen Ion => NAD + Glycerol 3-phosphate; catalyst: Glycerol-3-phosphate dehydrogenase [NAD(+)], cytoplasmic (GPD1)
2. Gondoyl-CoA + Glycerol 3-phosphate => Coenzyme A + LPA(20:1(11Z)/0:0); catalyst: Glycerol-3-phosphate acyltransferase 1, mitochondrial (GPAM)
3. Linoleoyl-CoA + LPA(20:1(11Z)/0:0) => Coenzyme A + PA(20:1(11Z)/18:2(9Z,12Z)); catalyst: 1-acyl-sn-glycerol-3-phosphate acyltransferase epsilon (AGPAT5)
4. Cytidine triphosphate + PA(20:1(11Z)/18:2(9Z,12Z)) => CDP-DG(20:1(11Z)/18:2(9Z,12Z)) + Pyrophosphate; catalyst: Phosphatidate cytidylyltransferase 2 (CDS2); EC 2.7.7.41
5. CDP-DG(20:1(11Z)/18:2(9Z,12Z)) + Glycerol 3-phosphate => Cytidine monophosphate + PGP(20:1(11Z)/18:2(9Z,12Z)); catalyst: CDP-diacylglycerol--glycerol-3-phosphate 3-phosphatidyltransferase, mitochondrial (PGS1); EC 2.7.8.5
6. Water + PGP(20:1(11Z)/18:2(9Z,12Z)) => PG(20:1(11Z)/18:2(9Z,12Z)) + Phosphate; catalyst: Phosphatidylglycerophosphatase and protein-tyrosine phosphatase 1 (PTPMT1)
7. CDP-DG(18:2(9Z,12Z)/18:1(11Z)) + PG(20:1(11Z)/18:2(9Z,12Z)) => Cytidine monophosphate + CL(20:1(11Z)/18:2(9Z,12Z)/18:2(9Z,12Z)/18:1(11Z)); catalyst: Cardiolipin synthase (CRLS1)

Linked pathways:
Glycolysis via Dihydroxyacetone phosphate

Proteins:
Phosphatidate cytidylyltransferase 2 (CDS2, O95674); Cardiolipin synthase (CRLS1, Q9UJA2); CDP-diacylglycerol--glycerol-3-phosphate 3-phosphatidyltransferase, mitochondrial (PGS1, Q32NB8); Glycerol-3-phosphate acyltransferase 1, mitochondrial (GPAM, Q9HCL2); Glycerol-3-phosphate dehydrogenase [NAD(+)], cytoplasmic (GPD1, P21695); Phosphatidylglycerophosphatase and protein-tyrosine phosphatase 1 (PTPMT1, Q8WUK0); 1-acyl-sn-glycerol-3-phosphate acyltransferase epsilon (AGPAT5, Q9NUQ2)

Metabolites:
CDP-DG(18:2(9Z,12Z)/18:1(11Z)); CDP-DG(20:1(11Z)/18:2(9Z,12Z)); CL(20:1(11Z)/18:2(9Z,12Z)/18:2(9Z,12Z)/18:1(11Z)); Coenzyme A; Cytidine monophosphate; Cytidine triphosphate; Dihydroxyacetone phosphate; Glycerol 3-phosphate; Gondoyl-CoA; Hydrogen Ion; LPA(20:1(11Z)/0:0); Linoleoyl-CoA; NAD; NADH; PA(20:1(11Z)/18:2(9Z,12Z)); PG(20:1(11Z)/18:2(9Z,12Z)); PGP(20:1(11Z)/18:2(9Z,12Z)); Phosphate; Pyrophosphate; Water

References:
PMID 16678169, PMID 21173190, PMID 22409430, PMID 18238778, PMID 16460752, PMID 24549054, PMID 7772607, PMID 14702039, PMID 17974005